isopropanol biosynthesis (engineered) in an organism or community that the file does not name
Subsystem of GCA_900447045.1 (dienerlab/2026_strain_course), a genome-scale metabolic model of an organism or community that the file does not name. It holds 23 reactions and 1 gene.

reaction | equation | compartment | EC | gene rule | PMID
rxn00598_c0: Succinyl-CoA:acetyl-CoA C-acyltransferase | CoA + 3-Oxoadipyl-CoA -> Acetyl-CoA + Succinyl-CoA | cytosol | 2.3.1.16, 2.3.1.9 | UAWH01000005_1_239 | -
rxn00178_c0: Acetyl-CoA:acetyl-CoA C-acetyltransferase | 2 Acetyl-CoA <-> CoA + Acetoacetyl-CoA | cytosol | 2.3.1.16, 2.3.1.9 | UAWH01000005_1_239 | -
rxn00676_c0: acetyl-CoA:propanoyl-CoA 2-C-acetyltransferase | Acetyl-CoA + Propionyl-CoA <-> CoA + 2-Methylacetoacetyl-CoA | cytosol | 2.3.1.16, 2.3.1.9 | UAWH01000005_1_239 | -
rxn00874_c0: butanoyl-CoA:acetyl-CoA C-butanoyltransferase | Acetyl-CoA + Butyryl-CoA <-> CoA + 3-Oxohexanoyl-CoA | cytosol | 2.3.1.16, 2.3.1.9 | UAWH01000005_1_239 | -
rxn02680_c0: Octanoyl-CoA:acetyl-CoA C-acyltransferase | Acetyl-CoA + Octanoyl-CoA <-> CoA + 3-Oxodecanoyl-CoA | cytosol | 2.3.1.16, 2.3.1.9 | UAWH01000005_1_239 | -
rxn02804_c0: myristoyl-CoA:acetylCoA C-myristoyltransferase | Acetyl-CoA + Myristoyl-CoA <-> CoA + 3-Oxopalmitoyl-CoA | cytosol | 2.3.1.16, 2.3.1.9 | UAWH01000005_1_239 | -
rxn03243_c0: Decanoyl-CoA:acetyl-CoA C-acyltransferase | Acetyl-CoA + Decanoyl-CoA <-> CoA + 3-Oxododecanoyl-CoA | cytosol | 2.3.1.16, 2.3.1.9 | UAWH01000005_1_239 | -
rxn03248_c0: Hexanoyl-CoA:acetyl-CoA C-acyltransferase | Acetyl-CoA + Hexanoyl-CoA <-> CoA + 3-Oxooctanoyl-CoA | cytosol | 2.3.1.16, 2.3.1.9 | UAWH01000005_1_239 | -
rxn03796_c0: rxn03796 | CoA + Benzoyl acetyl-CoA <-> H+ + Acetyl-CoA + Benzoyl-CoA | cytosol | 2.3.1.16, 2.3.1.9 | UAWH01000005_1_239 | -
rxn05831_c0: Acyl-CoA:acetyl-CoA C-acyltransferase | Acetyl-CoA + Acyl-CoA <-> CoA + 3-Oxoacyl-CoA | cytosol | 2.3.1.16, 2.3.1.9 | UAWH01000005_1_239 | -
rxn05938_c0: pyruvate ferredoxin oxidoreductase | H+ + CO2 + Acetyl-CoA + 2 Reducedferredoxin <-> Pyruvate + CoA + 2 Oxidizedferredoxin | cytosol | 1.2.7.1 | - | -
rxn10951_c0: PDH2 | 2 H+ + Pyruvate + CoA + FMN -> CO2 + Acetyl-CoA + FMNH2 | cytosol | 1.2.7.1 | - | -
rxn06510_c0: Lauroyl-CoA:acetyl-CoA C-acyltransferase | Acetyl-CoA + Lauroyl-CoA <-> CoA + 3-Oxotetradecanoyl-CoA | cytosol | 2.3.1.16, 2.3.1.9 | UAWH01000005_1_239 | -
rxn07681_c0: rxn07681 | Acetyl-CoA + OPC6-CoA <-> CoA + 3-Oxo-OPC8-CoA | cytosol | 2.3.1.16, 2.3.1.9 | UAWH01000005_1_239 | -
rxn07685_c0: rxn07685 | Acetyl-CoA + OPC4-CoA <-> CoA + 3-Oxo-OPC6-CoA | cytosol | 2.3.1.16, 2.3.1.9 | UAWH01000005_1_239 | -
rxn07689_c0: rxn07689 | Acetyl-CoA + (+)-7-Isojasmonic acid CoA <-> CoA + 3-Oxo-OPC4-CoA | cytosol | 2.3.1.16, 2.3.1.9 | UAWH01000005_1_239 | -
rxn07727_c0: rxn07727 | Acetyl-CoA + (4Z,7Z,10Z,13Z,16Z,19Z)-Docosahexaenoyl-CoA <-> CoA + (6Z,9Z,12Z,15Z,18Z,21Z)-3-Oxotetracosahexa-6,9,12,15,18,21-enoyl-CoA | cytosol | 2.3.1.16, 2.3.1.9 | UAWH01000005_1_239 | -
rxn07743_c0: rxn07743 | Acetyl-CoA + (4Z,7Z,10Z,13Z,16Z)-Docosapentaenoyl-CoA <-> CoA + (6Z,9Z,12Z,15Z,18Z)-3-Oxotetracosapenta-6,9,12,15,18-enoyl-CoA | cytosol | 2.3.1.16, 2.3.1.9 | UAWH01000005_1_239 | -
rxn07880_c0: 7-methyl-3-oxo-6-octenoyl-CoA:acetyl-CoA C-acyltransferase | CoA + 7-Methyl-3-oxo-6-octenoyl-CoA <-> Acetyl-CoA + 5-Methylhex-4-enoyl-CoA | cytosol | 2.3.1.16, 2.3.1.9 | UAWH01000005_1_239 | -
rxn07884_c0: 3-methylcrotonyl-CoA:acetyl-CoA C-acyltransferase | CoA + 5-Methyl-3-oxo-4-hexenoyl-CoA <-> H+ + Acetyl-CoA + Dimethylacryloyl-CoA | cytosol | 2.3.1.16, 2.3.1.9 | UAWH01000005_1_239 | -
rxn05940_c0: 2-oxobutanoate:ferredoxin 2-oxidoreductase (CoA-propionylating) | CoA + 2-Oxobutyrate + 2 Oxidizedferredoxin -> H+ + CO2 + Propionyl-CoA + 2 Reducedferredoxin | cytosol | 1.2.7.1 | - | -
rxn03288_c0: acetyl-CoA C-acyltransferase, putative / 3-ketoacyl-CoA thiolase, putative | CoA + 3alpha,7alpha-Dihydroxy-5beta-24-oxocholestanoyl-CoA -> Propionyl-CoA + Chenodeoxyglycocholoyl-CoA | cytosol | 2.3.1.16, 2.3.1.9 | UAWH01000005_1_239 | -
rxn08767_c0: 3-ketoacyl-CoA thiolase | CoA + 3-Oxostearoyl-CoA -> H+ + Acetyl-CoA + Palmitoyl-CoA | cytosol | 2.3.1.16, 2.3.1.9 | UAWH01000005_1_239 | -